One subsystem of 28135.5 (emmamglass/ProbioticsAndWomensHealth), a genome-scale metabolic model of Segatella oris: 6 reactions and 16 genes.
The model file names no subsystems; reactions are grouped by the subsystem or pathway that their identifiers have in BiGG, VMH, KEGG or MetaCyc, so a group may be only a fragment of its pathway.
The model names genes by KEGG entries, such as psl:Psta_3724. These are probably homologs, not this organism's own genes.

1. Sulfatide sulfohydrolase, EC 3.1.6.1, 3.1.6.8
   Sulfatide + H2O <=> Sulfate + H+ + Cerebroside  (cytosol)
   Genes: psl:Psta_3724

2. Acylneuraminyl hydrolase, EC 3.2.1.18
   Cerebroside + 5-acetamido-3,5-dideoxy-D-glycero-beta-D-galacto-non-2-ulopyranosonate <=> GM4 + H2O  (cytosol)
   Genes: poc:NCTC13071_00179

3. Digalactosylceramide galactohydrolase, EC 3.2.1.22
   Digalactosylceramide + H2O <=> beta D-Galactose + Cerebroside  (cytosol)
   Genes: fpla:A4U99_12085 or poc:NCTC13071_01506 or bvs:BARVI_10620

4. D-galactosyl-N-acylsphingosine galactohydrolase, EC 3.2.1.46
   H2O + Cerebroside <=> Ceramide + alpha-D-Galactose  (cytosol)
   Genes: wfu:AXE80_06115

5. D-Glucosyl-N-acylsphingosine glucohydrolase, EC 3.2.1.45
   H2O + Glucocerebroside <=> Ceramide + ALPHA-D-GLUCOSE  (cytosol)
   Genes: now:GBF35_12415

6. R06099, EC 3.2.1.23
   LacCer + H2O <=> alpha-D-Galactose + Glucocerebroside  (cytosol)
   Genes: alus:STSP2_02529 or poc:NCTC13071_02040 or psn:Pedsa_3402 or poc:NCTC13071_00828 or fls:GLV81_10835 or pgm:PGRAT_12305 or bth:BT_3293 or lrs:PX52LOC_03356 or poc:NCTC13071_00467

Subsystem: Sphingolipid metabolism